AGORA2 Pseudomonas monteilii NBRC 103158: Glycine, serine, alanine, and threonine metabolism
Organism: Pseudomonas monteilii NBRC 103158
23 reactions and 58 genes.
Reactions are grouped by the subsystem they have in other AGORA2 strains.

- L-aspartate + ATP => 4-Phospho-L-aspartate + ADP in the cytoplasm. aspartate kinase, irreversible, encoded by g.242449.CDS.4575 or g.242449.CDS.3849.
- L-Aspartate 4-semialdehyde + NADP+ + phosphate <=> 4-Phospho-L-aspartate + H+ + NADPH in the cytoplasm. aspartate-semialdehyde dehydrogenase (EC 1.2.1.11), encoded by g.242449.CDS.3312 or g.242449.CDS.781 or g.242449.CDS.3233 or g.242449.CDS.3312 or g.242449.CDS.781 or g.242449.CDS.3233.
- Choline sulfate + H2O => Choline + H+ + sulfate in the cytoplasm. Choline sulfate sulfohydrolase (EC 3.1.6.6), encoded by g.242449.CDS.4444 or g.242449.CDS.4390.
- Choline + NAD+ => betaine aldehyde + H+ + NADH in the cytoplasm. choline dehydrogenase (EC 1.1.1.-, 1.1.1.1), encoded by g.242449.CDS.4146 or g.242449.CDS.3 or g.242449.CDS.1597 or g.242449.CDS.3781 or g.242449.CDS.5664 or g.242449.CDS.1371 or g.242449.CDS.3506 or g.242449.CDS.3850 or g.242449.CDS.5513.
- betaine aldehyde + H2O + NAD+ => glycine betaine + 2 H+ + NADH in the cytoplasm. betaine-aldehyde dehydrogenase (EC 1.2.1.8), encoded by g.242449.CDS.146.
- betaine aldehyde + H2O + NADP+ => glycine betaine + 2 H+ + NADPH in the cytoplasm. betaine-aldehyde dehydrogenase (EC 1.2.1.8), encoded by g.242449.CDS.146.
- H+ + 3-hydroxypyruvate + NADH <=> D-glycerate + NAD+ in the cytoplasm. glycerate dehydrogenase (EC 1.1.1.29), encoded by g.242449.CDS.835 or g.242449.CDS.835 or g.242449.CDS.835.
- H+ + 3-hydroxypyruvate + NADPH <=> D-glycerate + NADP+ in the cytoplasm. Glycerate dehydrogenase (NADP) (EC 1.1.1.79, 1.1.1.81), encoded by g.242449.CDS.835 or g.242449.CDS.835.
- L-homoserine + NAD+ <=> L-Aspartate 4-semialdehyde + H+ + NADH in the cytoplasm. homoserine dehydrogenase (NADH) (EC 1.1.1.3), encoded by g.242449.CDS.5094 or g.242449.CDS.2283 or g.242449.CDS.5094 or g.242449.CDS.2283.
- L-homoserine + NADP+ <=> L-Aspartate 4-semialdehyde + H+ + NADPH in the cytoplasm. homoserine dehydrogenase (NADPH) (EC 1.1.1.3), encoded by g.242449.CDS.5094 or g.242449.CDS.2283 or g.242449.CDS.2283 or g.242449.CDS.5094.
- ATP + L-homoserine => ADP + H+ + O-phosphonato-L-homoserine(2-) in the cytoplasm. homoserine kinase (EC 2.7.1.39), encoded by g.242449.CDS.4266.
- H2O + O-phosphonato-L-homoserine(2-) => phosphate + L-threonine in the cytoplasm. Threonine Synthase (EC 4.2.3.1), encoded by g.242449.CDS.2218 or g.242449.CDS.5374.
- L-threonine <=> Acetaldehyde + Glycine in the cytoplasm. Threonine Aldolase (EC 4.1.2.5), encoded by g.242449.CDS.2291.
- Glycine + H+ + Lipoylprotein => S-Aminomethyldihydrolipoylprotein + CO2 in the cytoplasm. glycine-cleavage complex (EC 1.4.4.2), encoded by g.242449.CDS.783 or g.242449.CDS.2339.
- S-Aminomethyldihydrolipoylprotein + 5,6,7,8-Tetrahydrofolate => Dihydrolipolprotein + 5,10-Methylenetetrahydrofolate + Ammonium in the cytoplasm. glycine cleavage complex (EC 2.1.2.10), encoded by ((g.242449.CDS.691 or g.242449.CDS.2771) and (g.242449.CDS.243 or g.242449.CDS.2038)) or g.242449.CDS.1346.
- Dihydrolipolprotein + NAD+ => H+ + Lipoylprotein + NADH in the cytoplasm. glycine-cleavage complex (EC 1.8.1.4), encoded by g.242449.CDS.2995 or ((g.242449.CDS.783 or g.242449.CDS.2339) and (g.242449.CDS.2038 or g.242449.CDS.243)) or (unknown gene and (g.242449.CDS.243 or g.242449.CDS.2038) and unknown gene).
- L-serine + 5,6,7,8-Tetrahydrofolate <=> Glycine + H2O + 5,10-Methylenetetrahydrofolate in the cytoplasm. Glycine Hydroxymethyltransferase, Reversible (EC 2.1.2.1), encoded by g.242449.CDS.5410 or g.242449.CDS.5618 or g.242449.CDS.2165.
- L-threonine => 2-Oxobutanoate + Ammonium in the cytoplasm. L-Threonine Deaminase (EC 4.3.1.19), encoded by g.242449.CDS.441 or g.242449.CDS.2811 or g.242449.CDS.1525.
- 3-Phospho-D-glycerate + NAD+ <=> 3-phosphonatooxypyruvate(3-) + H+ + NADH in the cytoplasm. 3-Phospho-D-glycerateNAD+ 2-oxidoreductase (EC 1.1.1.95), encoded by g.242449.CDS.3788 or g.242449.CDS.832 or g.242449.CDS.4758 or g.242449.CDS.1669 or g.242449.CDS.5361 or g.242449.CDS.1216.
- 3-phosphonatooxypyruvate(3-) + L-glutamate => 2-Oxoglutarate + O-Phospho-L-serine in the cytoplasm. Phosphoserine Transaminase (EC 2.6.1.52), encoded by g.242449.CDS.1552.
- H2O + O-Phospho-L-serine => phosphate + L-serine in the cytoplasm. Phosphoserine Phosphatase (L-Serine) (EC 3.1.3.3), encoded by g.242449.CDS.463 or g.242449.CDS.174 or g.242449.CDS.1333 or g.242449.CDS.4.
- H2O + O2 + Sarcosine => formaldehyde + Glycine + Hydrogen peroxide in the cytoplasm. sarcosine oxidase (EC 1.5.3.1), encoded by (g.242449.CDS.5307 or g.242449.CDS.4311 or g.242449.CDS.5780 or g.242449.CDS.2745 or g.242449.CDS.2146 or g.242449.CDS.5117) and (g.242449.CDS.2806 or g.242449.CDS.5054).
- D-serine => Ammonium + Pyruvate in the cytoplasm. d_Serine deaminase (EC 4.3.1.18), encoded by g.242449.CDS.1719.

Genes: g.242449.CDS.3312, g.242449.CDS.781, g.242449.CDS.3233, g.242449.CDS.4575, g.242449.CDS.3849, g.242449.CDS.146, g.242449.CDS.4146, g.242449.CDS.3, g.242449.CDS.1597, g.242449.CDS.3781, g.242449.CDS.5664, g.242449.CDS.1371, g.242449.CDS.3506, g.242449.CDS.3850, g.242449.CDS.5513, g.242449.CDS.4444, g.242449.CDS.4390, g.242449.CDS.783, g.242449.CDS.2339, g.242449.CDS.691, g.242449.CDS.2771, g.242449.CDS.243, g.242449.CDS.2038, g.242449.CDS.1346, g.242449.CDS.2995, g.242449.CDS.5410, g.242449.CDS.5618, g.242449.CDS.2165, g.242449.CDS.835, g.242449.CDS.5094, g.242449.CDS.2283, g.242449.CDS.4266, g.242449.CDS.3788, g.242449.CDS.832, g.242449.CDS.4758, g.242449.CDS.1669, g.242449.CDS.5361, g.242449.CDS.1216, g.242449.CDS.1552, g.242449.CDS.463, g.242449.CDS.174, g.242449.CDS.1333, g.242449.CDS.4, g.242449.CDS.5307, g.242449.CDS.4311, g.242449.CDS.5780, g.242449.CDS.2745, g.242449.CDS.2146, g.242449.CDS.5117, g.242449.CDS.2806, g.242449.CDS.5054, g.242449.CDS.1719, g.242449.CDS.2291, g.242449.CDS.441, g.242449.CDS.2811, g.242449.CDS.1525, g.242449.CDS.2218, g.242449.CDS.5374